AGORA2 Streptococcus agalactiae GB00965: Terpenoid backbone biosynthesis
Organism: Streptococcus agalactiae GB00965
9 reactions and 7 genes.

1. geranylgeranyltranstransferase (GGTT), EC 2.5.1.81
   2-trans,6-trans,10-trans-geranylgeranyl diphosphate(3-) + Isopentenyl diphosphate → all-trans-Pentaprenyl diphosphate + Diphosphate  (cytosol)
   Genes: SAG0373_RS0108380

2. trans-pentaprenyltranstransferase (PPTT), EC 2.5.1.90
   Isopentenyl diphosphate + all-trans-Pentaprenyl diphosphate → all-trans-Hexaprenyl diphosphate + Diphosphate  (cytosol)
   Genes: SAG0373_RS0108380

3. trans-hexaprenyltranstransferase (HEXTT), EC 2.5.1.30
   all-trans-Hexaprenyl diphosphate + Isopentenyl diphosphate → all-trans-Heptaprenyl diphosphate + Diphosphate  (cytosol)
   Genes: unknown gene and SAG0373_RS0108380

4. all-trans-Heptaprenyltransferase (HETT), EC 2.5.1.90
   all-trans-Heptaprenyl diphosphate + Isopentenyl diphosphate → all-trans-Octaprenyl diphosphate + Diphosphate  (cytosol)

5. dimethylallyl-diphosphate:leachianone-G 2-dimethylallyltransferase (LCNGDMAT)
   Dimethylallyl diphosphate + Leachianone G ⇌ Diphosphate + Sophoraflavanone G  (cytosol)
   Genes: SAG0373_RS0100625

6. 2-C-methyl-D-erythritol 4-phosphate cytidylyltransferase (MEPCT), EC 2.7.7.60
   2-C-methyl-D-erythritol 4-phosphate + CTP + H+ → 4-(cytidine 5-diphospho)-2-C-methyl-D-erythritol + Diphosphate  (cytosol)
   Genes: SAG0373_RS0105650 or WP_011074745.1

7. 4-(cytidine 5-diphospho)-2-C-methyl-D-erythritol kinase (CDPMEK), EC 2.7.1.148
   4-(cytidine 5-diphospho)-2-C-methyl-D-erythritol + ATP → 2-phospho-4-(cytidine 5-diphospho)-2-C-methyl-D-erythritol + ADP + H+  (cytosol)
   Genes: SAG0373_RS0105880

8. dimethylallyl-diphosphate:naringenin 8-dimethylallyltransferase (NGNDMAT)
   Dimethylallyl diphosphate + Naringenin ⇌ Flavaprenin + Diphosphate  (cytosol)
   Genes: WP_000174549.1

9. S-prenyl-L-cysteine:oxygen oxidoreductase (PCYSOR)
   H2O + O2 + Prenyl-L-cysteine → L-cysteine + Hydrogen peroxide + Prenal  (cytosol)
   Genes: WP_000438902.1

Genes: SAG0373_RS0105880, SAG0373_RS0108380, SAG0373_RS0100625, SAG0373_RS0105650, WP_011074745.1, WP_000174549.1, WP_000438902.1